Transport in Lacticaseibacillus rhamnosus
Subsystem of Lactobacillus rhamnosus strain Lrh38 (Tjmoutinho/Lactobacillus), a genome-scale metabolic model of Lacticaseibacillus rhamnosus. It holds 108 reactions and 102 genes.
The model file names no subsystems; reactions are grouped by the subsystem or pathway that their identifiers have in BiGG, VMH, KEGG or MetaCyc, so a group may be only a fragment of its pathway.

1. hydrogenase (ubiquinone-8: 2 protons), EC 1.18.99.1
   2 H+ [cytosol] + H2 [cytosol] + Ubiquinone-8 [cytosol] => 2 H+ [extracellular] + Ubiquinol-8 [cytosol]
   Genes: 47715_._279_._peg_._2496

2. L-methionine R-oxide transport via ABC system
   H2O [cytosol] + ATP [cytosol] + L-methionine R-oxide [extracellular] => ADP [cytosol] + Phosphate [cytosol] + H+ [cytosol] + L-methionine R-oxide [cytosol]
   Genes: (47715_._279_._peg_._1994 or 47715_._279_._peg_._1995 or 47715_._279_._peg_._456) and 47715_._279_._peg_._1992

3. Lead (Pb+2) ABC transporter
   H2O [cytosol] + ATP [cytosol] + Pb [cytosol] => ADP [cytosol] + Phosphate [cytosol] + H+ [cytosol] + Pb [extracellular]
   Genes: 47715_._279_._peg_._1558 or 47715_._279_._peg_._337

4. glycine transport in/out via proton symport, EC 2.A.3.1.-
   Glycine [extracellular] + H+ [extracellular] <=> Glycine [cytosol] + H+ [cytosol]
   Genes: 47715_._279_._peg_._539

5. oligopeptide-transporting ATPase, EC 3.6.3.23, 3.A.1.5.-
   H2O [cytosol] + ATP [cytosol] + L-alanylglycine [extracellular] => ADP [cytosol] + Phosphate [cytosol] + H+ [cytosol] + L-alanylglycine [cytosol]
   Genes: (47715_._279_._peg_._1276 or 47715_._279_._peg_._2920 or 47715_._279_._peg_._840) or (47715_._279_._peg_._1279 or 47715_._279_._peg_._2922 or 47715_._279_._peg_._838) or (47715_._279_._peg_._1277 or 47715_._279_._peg_._2919 or 47715_._279_._peg_._839) or (47715_._279_._peg_._1966 or 47715_._279_._peg_._2114 or 47715_._279_._peg_._274 or 47715_._279_._peg_._2923 or 47715_._279_._peg_._610 or 47715_._279_._peg_._836)

6. Dipeptide transport via ABC system (ala-thr), EC 3.A.1.5.-
   H2O [cytosol] + ATP [cytosol] + ala-L-Thr-L [extracellular] => ADP [cytosol] + Phosphate [cytosol] + H+ [cytosol] + ala-L-Thr-L [cytosol]
   Genes: (47715_._279_._peg_._1276 or 47715_._279_._peg_._2920 or 47715_._279_._peg_._840) or (47715_._279_._peg_._1279 or 47715_._279_._peg_._2922 or 47715_._279_._peg_._838) or (47715_._279_._peg_._1277 or 47715_._279_._peg_._2919 or 47715_._279_._peg_._839) or (47715_._279_._peg_._1966 or 47715_._279_._peg_._2114 or 47715_._279_._peg_._274 or 47715_._279_._peg_._2923 or 47715_._279_._peg_._610 or 47715_._279_._peg_._836)

7. Dipeptide transport via ABC system (ala-glu), EC 3.A.1.5.-
   H2O [cytosol] + ATP [cytosol] + ala-L-glu-L [extracellular] => ADP [cytosol] + Phosphate [cytosol] + H+ [cytosol] + ala-L-glu-L [cytosol]
   Genes: (47715_._279_._peg_._1276 or 47715_._279_._peg_._2920 or 47715_._279_._peg_._840) or (47715_._279_._peg_._1279 or 47715_._279_._peg_._2922 or 47715_._279_._peg_._838) or (47715_._279_._peg_._1277 or 47715_._279_._peg_._2919 or 47715_._279_._peg_._839) or (47715_._279_._peg_._1966 or 47715_._279_._peg_._2114 or 47715_._279_._peg_._274 or 47715_._279_._peg_._2923 or 47715_._279_._peg_._610 or 47715_._279_._peg_._836)

8. salicin transport via PEP:Pyr PTS
   Phosphoenolpyruvate [cytosol] + Salicin [extracellular] <=> Pyruvate [cytosol] + Salicin-6P [cytosol]
   Genes: (47715_._279_._peg_._1333 or 47715_._279_._peg_._2511 or 47715_._279_._peg_._593) and (47715_._279_._peg_._1333 or 47715_._279_._peg_._2511 or 47715_._279_._peg_._593) and (47715_._279_._peg_._1333 or 47715_._279_._peg_._2511 or 47715_._279_._peg_._593) and 47715_._279_._peg_._2822

9. D-glucosamine transport via PEP:Pyr PTS
   Phosphoenolpyruvate [cytosol] + GLUM [extracellular] <=> Pyruvate [cytosol] + D-Glucosamine phosphate [cytosol]
   Genes: 47715_._279_._peg_._2822

10. D-fructose transport via PEP:Pyr PTS
   Phosphoenolpyruvate [cytosol] + D-Fructose [extracellular] <=> Pyruvate [cytosol] + D-fructose-1-phosphate [cytosol]
   Genes: 47715_._279_._peg_._2624 and 47715_._279_._peg_._2624 and 47715_._279_._peg_._2624 and 47715_._279_._peg_._2822

11. mannitol transport via PEP:Pyr PTS
   Phosphoenolpyruvate [cytosol] + D-Mannitol [extracellular] <=> Pyruvate [cytosol] + D-mannitol-1-phosphate [cytosol]
   Genes: 47715_._279_._peg_._2822

12. maltose transport via PEP:Pyr PTS
   Phosphoenolpyruvate [cytosol] + Maltose [extracellular] <=> Pyruvate [cytosol] + maltose-6-phosphate [cytosol]
   Genes: 47715_._279_._peg_._2742 and 47715_._279_._peg_._2742 and 47715_._279_._peg_._2822

13. sucrose transport via PEP:Pyr PTS
   Phosphoenolpyruvate [cytosol] + Sucrose [extracellular] <=> Pyruvate [cytosol] + 6-Phosphosucrose [cytosol]
   Genes: (47715_._279_._peg_._1878 or 47715_._279_._peg_._1879) and (47715_._279_._peg_._1878 or 47715_._279_._peg_._1879) and 47715_._279_._peg_._2822

14. Galactitol transport via PEP:Pyr PTS
   Phosphoenolpyruvate [cytosol] + Dulcose [extracellular] <=> Pyruvate [cytosol] + Galactitol 1-phosphate [cytosol]
   Genes: (47715_._279_._peg_._2016 or 47715_._279_._peg_._321) and 47715_._279_._peg_._1007 and 47715_._279_._peg_._2017 and 47715_._279_._peg_._2822

15. N-Acetyl-D-glucosamine transport via PEP:Pyr PTS
   Phosphoenolpyruvate [cytosol] + N-Acetyl-D-glucosamine [extracellular] <=> Pyruvate [cytosol] + N-Acetyl-D-glucosamine 6-phosphate [cytosol]
   Genes: 47715_._279_._peg_._2822

16. arbutin transport via PEP:Pyr PTS
   Phosphoenolpyruvate [cytosol] + Ursin [extracellular] <=> Pyruvate [cytosol] + Arbutin-6P [cytosol]
   Genes: (47715_._279_._peg_._1333 or 47715_._279_._peg_._2511 or 47715_._279_._peg_._593) and (47715_._279_._peg_._1333 or 47715_._279_._peg_._2511 or 47715_._279_._peg_._593) and (47715_._279_._peg_._1333 or 47715_._279_._peg_._2511 or 47715_._279_._peg_._593) and 47715_._279_._peg_._2822

17. Lactose transport via PEP:Pyr PTS
   Phosphoenolpyruvate [cytosol] + LACT [extracellular] <=> Pyruvate [cytosol] + Lactose-6-phosphate [cytosol]
   Genes: 47715_._279_._peg_._1810 or 47715_._279_._peg_._1807 or 47715_._279_._peg_._1810

18. D-sorbitol transport via PEP:Pyr PTS
   Phosphoenolpyruvate [cytosol] + Sorbitol [extracellular] <=> Pyruvate [cytosol] + Sorbitol 6-phosphate [cytosol]
   Genes: 47715_._279_._peg_._2725 and 47715_._279_._peg_._2727 and 47715_._279_._peg_._2822

19. D-mannose transport via PEP:Pyr PTS
   Phosphoenolpyruvate [cytosol] + D-Mannose [extracellular] <=> Pyruvate [cytosol] + D-mannose-6-phosphate [cytosol]
   Genes: 47715_._279_._peg_._237 or ((47715_._279_._peg_._235 or 47715_._279_._peg_._2696) and (47715_._279_._peg_._235 or 47715_._279_._peg_._2696) and 47715_._279_._peg_._236 and 47715_._279_._peg_._2822)

20. D-glucose transport via PEP:Pyr PTS
   D-Glucose [extracellular] + Phosphoenolpyruvate [cytosol] <=> Pyruvate [cytosol] + D-glucose-6-phosphate [cytosol]
   Genes: 47715_._279_._peg_._2822 or (47715_._279_._peg_._2742 and 47715_._279_._peg_._2742)

21. trehalose transport via PEP:Pyr PTS
   Phosphoenolpyruvate [cytosol] + TRHL [extracellular] <=> Pyruvate [cytosol] + Trehalose 6-phosphate [cytosol]
   Genes: 47715_._279_._peg_._1858 and 47715_._279_._peg_._1858 and 47715_._279_._peg_._2822

22. cellobiose transport via PEP:Pyr PTS
   Phosphoenolpyruvate [cytosol] + CELB [extracellular] <=> Pyruvate [cytosol] + cellobiose 6-phoshate [cytosol]
   Genes: ((47715_._279_._peg_._2012 or 47715_._279_._peg_._2156 or 47715_._279_._peg_._250 or 47715_._279_._peg_._829) and (47715_._279_._peg_._2154 or 47715_._279_._peg_._253 or 47715_._279_._peg_._649 or 47715_._279_._peg_._825)) or (47715_._279_._peg_._2011 or 47715_._279_._peg_._2157 or 47715_._279_._peg_._2456 or 47715_._279_._peg_._251)

23. Cadmium-translocating P-type ATPase, EC 3.6.3.3, 3.6.3.46, 3.A.3.-.-
   H2O [cytosol] + ATP [cytosol] + Cd2+ [cytosol] => ADP [cytosol] + Phosphate [cytosol] + H+ [cytosol] + Cd2+ [extracellular]
   Genes: 47715_._279_._peg_._1558 or 47715_._279_._peg_._337

24. ATP phosphohydrolase (glycerol-3-phosphate-importing), EC 3.6.3.20, 7.6.2.j
   H2O [cytosol] + ATP [cytosol] + Glycerol-3-phosphate [extracellular] => ADP [cytosol] + Phosphate [cytosol] + H+ [cytosol] + Glycerol-3-phosphate [cytosol]
   Genes: 47715_._279_._peg_._305 or 47715_._279_._peg_._307 or 47715_._279_._peg_._306

25. H2Ot5
   H2O [cytosol] => H2O [extracellular]

26. oligopeptide-transporting ATPase, EC 3.6.3.23, 3.A.1.5.-
   H2O [cytosol] + ATP [cytosol] + Cys-Gly [extracellular] => ADP [cytosol] + Phosphate [cytosol] + H+ [cytosol] + Cys-Gly [cytosol]
   Genes: (47715_._279_._peg_._1276 or 47715_._279_._peg_._2920 or 47715_._279_._peg_._840) or (47715_._279_._peg_._1279 or 47715_._279_._peg_._2922 or 47715_._279_._peg_._838) or (47715_._279_._peg_._1277 or 47715_._279_._peg_._2919 or 47715_._279_._peg_._839) or (47715_._279_._peg_._1966 or 47715_._279_._peg_._2114 or 47715_._279_._peg_._274 or 47715_._279_._peg_._2923 or 47715_._279_._peg_._610 or 47715_._279_._peg_._836)

27. D-gluconate transport via proton symport, reversible
   H+ [extracellular] + GLCN [extracellular] <=> H+ [cytosol] + GLCN [cytosol]
   Genes: 47715_._279_._peg_._2225

28. Ammonia transport via diffusion
   NH3 [extracellular] <=> NH3 [cytosol]
   Genes: 47715_._279_._peg_._1829

29. hexanesulfonate transport via ABC system
   H2O [cytosol] + ATP [cytosol] + hexanesulfonate [extracellular] => ADP [cytosol] + Phosphate [cytosol] + H+ [cytosol] + hexanesulfonate [cytosol]
   Genes: 47715_._279_._peg_._2262

30. iron (II) transport via ABC system
   H2O [cytosol] + ATP [cytosol] + Fe2+ [extracellular] => ADP [cytosol] + Phosphate [cytosol] + H+ [cytosol] + Fe2+ [cytosol]
   Genes: 47715_._279_._peg_._2765

31. oligopeptide-transporting ATPase, EC 3.6.3.23, 3.A.1.5.-
   H2O [cytosol] + ATP [cytosol] + Gly-Met [extracellular] => ADP [cytosol] + Phosphate [cytosol] + H+ [cytosol] + Gly-Met [cytosol]
   Genes: (47715_._279_._peg_._1276 or 47715_._279_._peg_._2920 or 47715_._279_._peg_._840) or (47715_._279_._peg_._1279 or 47715_._279_._peg_._2922 or 47715_._279_._peg_._838) or (47715_._279_._peg_._1277 or 47715_._279_._peg_._2919 or 47715_._279_._peg_._839) or (47715_._279_._peg_._1966 or 47715_._279_._peg_._2114 or 47715_._279_._peg_._274 or 47715_._279_._peg_._2923 or 47715_._279_._peg_._610 or 47715_._279_._peg_._836)

32. phosphate-transporting ATPase, EC 3.6.3.27, 3.A.1.7.-, 7.3.2.1
   H2O [cytosol] + ATP [cytosol] + Phosphate [extracellular] <=> ADP [cytosol] + 2 Phosphate [cytosol] + H+ [cytosol]
   Genes: (47715_._279_._peg_._1616 or 47715_._279_._peg_._1617) and (47715_._279_._peg_._1620 or 47715_._279_._peg_._2559) and 47715_._279_._peg_._1618 and 47715_._279_._peg_._1619

33. nonpolar-amino-acid-transporting ATPase, EC 3.6.3.22
   H2O [cytosol] + ATP [cytosol] + L-Methionine [extracellular] => ADP [cytosol] + Phosphate [cytosol] + L-Methionine [cytosol] + H+ [cytosol]
   Genes: (47715_._279_._peg_._1994 or 47715_._279_._peg_._1995 or 47715_._279_._peg_._456) and 47715_._279_._peg_._1992

34. cytochrome oxidase bo3 (ubiquinol-8: 2.5 protons)
   0.5 O2 [cytosol] + 2.5 H+ [cytosol] + Ubiquinol-8 [cytosol] => H2O [cytosol] + 2.5 H+ [extracellular] + Ubiquinone-8 [cytosol]
   Genes: 47715_._279_._peg_._2496 and 47715_._279_._peg_._2497

35. Choline ABC transport
   H2O [cytosol] + ATP [cytosol] + Choline sulfate [extracellular] => ADP [cytosol] + Phosphate [cytosol] + H+ [cytosol] + Choline sulfate [cytosol]
   Genes: 47715_._279_._peg_._397

36. zinc transport via ABC system, EC 3.A.1.15.-, 7.2.2.s
   H2O [cytosol] + ATP [cytosol] + Zn2+ [extracellular] => ADP [cytosol] + Phosphate [cytosol] + Zn2+ [cytosol] + H+ [cytosol]
   Genes: 47715_._279_._peg_._2217

37. choline transport via ABC system
   H2O [cytosol] + ATP [cytosol] + Choline [extracellular] => ADP [cytosol] + Phosphate [cytosol] + H+ [cytosol] + Choline [cytosol]
   Genes: 47715_._279_._peg_._397

38. oligopeptide-transporting ATPase, EC 3.6.3.23, 3.A.1.5.-
   H2O [cytosol] + ATP [cytosol] + ala-L-asp-L [extracellular] => ADP [cytosol] + Phosphate [cytosol] + H+ [cytosol] + ala-L-asp-L [cytosol]
   Genes: (47715_._279_._peg_._1276 or 47715_._279_._peg_._2920 or 47715_._279_._peg_._840) or (47715_._279_._peg_._1279 or 47715_._279_._peg_._2922 or 47715_._279_._peg_._838) or (47715_._279_._peg_._1277 or 47715_._279_._peg_._2919 or 47715_._279_._peg_._839) or (47715_._279_._peg_._1966 or 47715_._279_._peg_._2114 or 47715_._279_._peg_._274 or 47715_._279_._peg_._2923 or 47715_._279_._peg_._610 or 47715_._279_._peg_._836)

39. melibiose transport in via symport
   H+ [extracellular] + Melibiose [extracellular] <=> H+ [cytosol] + Melibiose [cytosol]
   Genes: 47715_._279_._peg_._2771

40. ethanesulfonate transport via ABC system
   H2O [cytosol] + ATP [cytosol] + ethanesulfonate [extracellular] => ADP [cytosol] + Phosphate [cytosol] + H+ [cytosol] + ethanesulfonate [cytosol]
   Genes: 47715_._279_._peg_._2262

41. ATP phosphohydrolase (taurine-importing), EC 3.6.3.36, 3.A.1.17.-
   H2O [cytosol] + ATP [cytosol] + Taurine [extracellular] => ADP [cytosol] + Phosphate [cytosol] + H+ [cytosol] + Taurine [cytosol]
   Genes: 47715_._279_._peg_._2262 or 47715_._279_._peg_._2142

42. Gly-Phe ABC transporters, EC 3.A.1.5.-
   H2O [cytosol] + ATP [cytosol] + Gly-Phe [extracellular] => ADP [cytosol] + Phosphate [cytosol] + H+ [cytosol] + Gly-Phe [cytosol]
   Genes: (47715_._279_._peg_._1276 or 47715_._279_._peg_._2920 or 47715_._279_._peg_._840) or (47715_._279_._peg_._1279 or 47715_._279_._peg_._2922 or 47715_._279_._peg_._838) or (47715_._279_._peg_._1277 or 47715_._279_._peg_._2919 or 47715_._279_._peg_._839) or (47715_._279_._peg_._1966 or 47715_._279_._peg_._2114 or 47715_._279_._peg_._274 or 47715_._279_._peg_._2923 or 47715_._279_._peg_._610 or 47715_._279_._peg_._836)

43. D-serine transport via proton symport, EC 2.A.3.1.-
   H+ [extracellular] + D-Serine [extracellular] <=> H+ [cytosol] + D-Serine [cytosol]
   Genes: 47715_._279_._peg_._539

44. SERt2, EC 2.A.42.-.-
   L-Serine [extracellular] + H+ [extracellular] <=> L-Serine [cytosol] + H+ [cytosol]
   Genes: 47715_._279_._peg_._539

45. D-xylose transport in via proton symport
   H+ [extracellular] + Xylose [extracellular] <=> H+ [cytosol] + Xylose [cytosol]
   Genes: 47715_._279_._peg_._944

46. D-methionine transport via ABC system, EC 7.4.2.j
   H2O [cytosol] + ATP [cytosol] + D-Methionine [extracellular] => ADP [cytosol] + Phosphate [cytosol] + H+ [cytosol] + D-Methionine [cytosol]
   Genes: (47715_._279_._peg_._1994 or 47715_._279_._peg_._1995 or 47715_._279_._peg_._456) and 47715_._279_._peg_._1992

47. Butyro-betaine ABC transport
   H2O [cytosol] + ATP [cytosol] + Butyro-betaine [extracellular] => ADP [cytosol] + Phosphate [cytosol] + H+ [cytosol] + Butyro-betaine [cytosol]
   Genes: (47715_._279_._peg_._1923 or 47715_._279_._peg_._2070) and (47715_._279_._peg_._1924 or 47715_._279_._peg_._2070) and (47715_._279_._peg_._1925 or 47715_._279_._peg_._2071)

48. Gly-Cys ABC transporters, EC 3.A.1.5.-
   H2O [cytosol] + ATP [cytosol] + Gly-Cys [extracellular] => ADP [cytosol] + Phosphate [cytosol] + H+ [cytosol] + Gly-Cys [cytosol]
   Genes: (47715_._279_._peg_._1276 or 47715_._279_._peg_._2920 or 47715_._279_._peg_._840) or (47715_._279_._peg_._1279 or 47715_._279_._peg_._2922 or 47715_._279_._peg_._838) or (47715_._279_._peg_._1277 or 47715_._279_._peg_._2919 or 47715_._279_._peg_._839) or (47715_._279_._peg_._1966 or 47715_._279_._peg_._2114 or 47715_._279_._peg_._274 or 47715_._279_._peg_._2923 or 47715_._279_._peg_._610 or 47715_._279_._peg_._836)

49. Xanthine ion-coupled transport, EC 2.A.40.-.-
   H+ [extracellular] + XAN [extracellular] <=> H+ [cytosol] + XAN [cytosol]
   Genes: 47715_._279_._peg_._1346

50. oligopeptide-transporting ATPase, EC 3.6.3.23, 3.A.1.5.-
   H2O [cytosol] + ATP [cytosol] + Gly-Gln [extracellular] => ADP [cytosol] + Phosphate [cytosol] + H+ [cytosol] + Gly-Gln [cytosol]
   Genes: (47715_._279_._peg_._1276 or 47715_._279_._peg_._2920 or 47715_._279_._peg_._840) or (47715_._279_._peg_._1279 or 47715_._279_._peg_._2922 or 47715_._279_._peg_._838) or (47715_._279_._peg_._1277 or 47715_._279_._peg_._2919 or 47715_._279_._peg_._839) or (47715_._279_._peg_._1966 or 47715_._279_._peg_._2114 or 47715_._279_._peg_._274 or 47715_._279_._peg_._2923 or 47715_._279_._peg_._610 or 47715_._279_._peg_._836)

51. riboflavin transport in via proton symport
   H+ [extracellular] + Riboflavin [extracellular] <=> H+ [cytosol] + Riboflavin [cytosol]
   Genes: 47715_._279_._peg_._2648

52. ATP phosphohydrolase (disaccharide-importing), EC 3.6.3.18
   H2O [cytosol] + ATP [cytosol] + Amylotriose [extracellular] => ADP [cytosol] + Phosphate [cytosol] + H+ [cytosol] + Amylotriose [cytosol]
   Genes: 47715_._279_._peg_._1177

53. D-alanine transport via proton symport, EC 2.A.3.1.-
   H+ [extracellular] + D-Alanine [extracellular] <=> H+ [cytosol] + D-Alanine [cytosol]
   Genes: 47715_._279_._peg_._539 or 47715_._279_._peg_._539

54. Maltose-ABC transport, EC 3.6.3.18, 3.6.3.19, 3.A.1.1.-
   H2O [cytosol] + ATP [cytosol] + Maltose [extracellular] => ADP [cytosol] + Phosphate [cytosol] + H+ [cytosol] + Maltose [cytosol]
   Genes: 47715_._279_._peg_._1177

55. Isethionate transport via ABC system
   H2O [cytosol] + ATP [cytosol] + Isethionate [extracellular] => ADP [cytosol] + Phosphate [cytosol] + H+ [cytosol] + Isethionate [cytosol]
   Genes: 47715_._279_._peg_._2262

56. butanesulfonate transport via ABC system
   H2O [cytosol] + ATP [cytosol] + butanesulfonate [extracellular] => ADP [cytosol] + Phosphate [cytosol] + H+ [cytosol] + butanesulfonate [cytosol]
   Genes: 47715_._279_._peg_._2262

57. L-lysine reversible transport via proton symport
   L-Lysine [extracellular] + H+ [extracellular] <=> L-Lysine [cytosol] + H+ [cytosol]
   Genes: 47715_._279_._peg_._1226 or 47715_._279_._peg_._1495

58. Glycine betaine transport via ABC system, EC 3.A.1.12.-
   H2O [cytosol] + ATP [cytosol] + BET [extracellular] => ADP [cytosol] + Phosphate [cytosol] + H+ [cytosol] + BET [cytosol]
   Genes: ((47715_._279_._peg_._1923 or 47715_._279_._peg_._2070) and (47715_._279_._peg_._1924 or 47715_._279_._peg_._2070) and (47715_._279_._peg_._1925 or 47715_._279_._peg_._2071)) or (47715_._279_._peg_._1925 or 47715_._279_._peg_._2071)

59. Gly-Try ABC transporters, EC 3.A.1.5.-
   H2O [cytosol] + ATP [cytosol] + Gly-Tyr [extracellular] => ADP [cytosol] + Phosphate [cytosol] + H+ [cytosol] + Gly-Tyr [cytosol]
   Genes: (47715_._279_._peg_._1276 or 47715_._279_._peg_._2920 or 47715_._279_._peg_._840) or (47715_._279_._peg_._1279 or 47715_._279_._peg_._2922 or 47715_._279_._peg_._838) or (47715_._279_._peg_._1277 or 47715_._279_._peg_._2919 or 47715_._279_._peg_._839) or (47715_._279_._peg_._1966 or 47715_._279_._peg_._2114 or 47715_._279_._peg_._274 or 47715_._279_._peg_._2923 or 47715_._279_._peg_._610 or 47715_._279_._peg_._836)

60. ATP phosphohydrolase (ferric-ion-transporting), EC 3.6.3.30, 7.2.2.e
   H2O [cytosol] + ATP [cytosol] + fe3 [extracellular] => ADP [cytosol] + Phosphate [cytosol] + H+ [cytosol] + fe3 [cytosol]

61. Proton sodium antiport
   H+ [cytosol] + Na+ [extracellular] <=> H+ [extracellular] + Na+ [cytosol]
   Genes: (47715_._279_._peg_._1715 or 47715_._279_._peg_._661) or 47715_._279_._peg_._1843 or 47715_._279_._peg_._1843

62. manganese transport in via proton symport, EC 2.A.55.-.-
   Mn2+ [extracellular] + H+ [extracellular] => Mn2+ [cytosol] + H+ [cytosol]
   Genes: 47715_._279_._peg_._2292 or 47715_._279_._peg_._2843

63. cobalt transport in/out via permease (no H+)
   Co2+ [cytosol] <=> Co2+ [extracellular]
   Genes: 47715_._279_._peg_._1650 or 47715_._279_._peg_._1733

64. arsenobetaine transport in via ABC system
   H2O [cytosol] + ATP [cytosol] + ARSENOBETAINE [extracellular] => ADP [cytosol] + Phosphate [cytosol] + H+ [cytosol] + ARSENOBETAINE [cytosol]
   Genes: (47715_._279_._peg_._1923 or 47715_._279_._peg_._2070) and (47715_._279_._peg_._1924 or 47715_._279_._peg_._2070) and (47715_._279_._peg_._1925 or 47715_._279_._peg_._2071)

65. L-methionine S-oxide transport via ABC system
   H2O [cytosol] + ATP [cytosol] + L-Methionine S-oxide [extracellular] => ADP [cytosol] + Phosphate [cytosol] + H+ [cytosol] + L-Methionine S-oxide [cytosol]
   Genes: (47715_._279_._peg_._1994 or 47715_._279_._peg_._1995 or 47715_._279_._peg_._456) and 47715_._279_._peg_._1992

66. Mercury (Hg+2) ABC transporter
   H2O [cytosol] + ATP [cytosol] + Hg2+ [cytosol] => ADP [cytosol] + Phosphate [cytosol] + H+ [cytosol] + Hg2+ [extracellular]
   Genes: 47715_._279_._peg_._1558 or 47715_._279_._peg_._337

67. oligopeptide-transporting ATPase, EC 3.6.3.23, 3.A.1.5.-
   H2O [cytosol] + ATP [cytosol] + Ala-Leu [extracellular] => ADP [cytosol] + Phosphate [cytosol] + H+ [cytosol] + Ala-Leu [cytosol]
   Genes: (47715_._279_._peg_._1276 or 47715_._279_._peg_._2920 or 47715_._279_._peg_._840) or (47715_._279_._peg_._1279 or 47715_._279_._peg_._2922 or 47715_._279_._peg_._838) or (47715_._279_._peg_._1277 or 47715_._279_._peg_._2919 or 47715_._279_._peg_._839) or (47715_._279_._peg_._1966 or 47715_._279_._peg_._2114 or 47715_._279_._peg_._274 or 47715_._279_._peg_._2923 or 47715_._279_._peg_._610 or 47715_._279_._peg_._836)

68. cysteate transport via ABC system
   H2O [cytosol] + ATP [cytosol] + L-Cysteate [extracellular] => ADP [cytosol] + Phosphate [cytosol] + H+ [cytosol] + L-Cysteate [cytosol]
   Genes: 47715_._279_._peg_._2262

69. oligopeptide-transporting ATPase, EC 3.6.3.23
   H2O [cytosol] + ATP [cytosol] + gly-asp-L [extracellular] => ADP [cytosol] + Phosphate [cytosol] + H+ [cytosol] + gly-asp-L [cytosol]
   Genes: (47715_._279_._peg_._1276 or 47715_._279_._peg_._2920 or 47715_._279_._peg_._840) or (47715_._279_._peg_._1279 or 47715_._279_._peg_._2922 or 47715_._279_._peg_._838) or (47715_._279_._peg_._1277 or 47715_._279_._peg_._2919 or 47715_._279_._peg_._839) or (47715_._279_._peg_._1966 or 47715_._279_._peg_._2114 or 47715_._279_._peg_._274 or 47715_._279_._peg_._2923 or 47715_._279_._peg_._610 or 47715_._279_._peg_._836)

70. MOPS transport via ABC system
   H2O [cytosol] + ATP [cytosol] + MOPS [extracellular] => ADP [cytosol] + Phosphate [cytosol] + H+ [cytosol] + MOPS [cytosol]
   Genes: 47715_._279_._peg_._2262

71. cytochrome oxidase bd (menaquinol-8: 2 protons)
   0.5 O2 [cytosol] + 2 H+ [cytosol] + Menaquinol 8 [cytosol] => H2O [cytosol] + 2 H+ [extracellular] + Menaquinone 8 [cytosol]
   Genes: 47715_._279_._peg_._2496 or 47715_._279_._peg_._2497

72. Crotono-betaine ABC transport
   H2O [cytosol] + ATP [cytosol] + crotonobetaine [extracellular] => ADP [cytosol] + Phosphate [cytosol] + H+ [cytosol] + crotonobetaine [cytosol]
   Genes: (47715_._279_._peg_._1923 or 47715_._279_._peg_._2070) and (47715_._279_._peg_._1924 or 47715_._279_._peg_._2070) and (47715_._279_._peg_._1925 or 47715_._279_._peg_._2071)

73. sulfoacetate transport via ABC system
   H2O [cytosol] + ATP [cytosol] + Sulfoacetate [extracellular] => ADP [cytosol] + Phosphate [cytosol] + H+ [cytosol] + Sulfoacetate [cytosol]
   Genes: 47715_._279_._peg_._2262

74. Dipeptide transport via ABC system (gly-pro-L), EC 3.A.1.5.-
   H2O [cytosol] + ATP [cytosol] + gly-pro-L [extracellular] => ADP [cytosol] + Phosphate [cytosol] + H+ [cytosol] + gly-pro-L [cytosol]
   Genes: (47715_._279_._peg_._1276 or 47715_._279_._peg_._2920 or 47715_._279_._peg_._840) or (47715_._279_._peg_._1279 or 47715_._279_._peg_._2922 or 47715_._279_._peg_._838) or (47715_._279_._peg_._1277 or 47715_._279_._peg_._2919 or 47715_._279_._peg_._839) or (47715_._279_._peg_._1966 or 47715_._279_._peg_._2114 or 47715_._279_._peg_._274 or 47715_._279_._peg_._2923 or 47715_._279_._peg_._610 or 47715_._279_._peg_._836)

75. maltohexaose transport via ABC system
   H2O [cytosol] + ATP [cytosol] + Maltohexaose [extracellular] => ADP [cytosol] + Phosphate [cytosol] + H+ [cytosol] + Maltohexaose [cytosol]
   Genes: 47715_._279_._peg_._1177

76. Gly-Leu ABC transporters, EC 3.A.1.5.-
   H2O [cytosol] + ATP [cytosol] + Gly-Leu [extracellular] => ADP [cytosol] + Phosphate [cytosol] + H+ [cytosol] + Gly-Leu [cytosol]
   Genes: (47715_._279_._peg_._1276 or 47715_._279_._peg_._2920 or 47715_._279_._peg_._840) or (47715_._279_._peg_._1279 or 47715_._279_._peg_._2922 or 47715_._279_._peg_._838) or (47715_._279_._peg_._1277 or 47715_._279_._peg_._2919 or 47715_._279_._peg_._839) or (47715_._279_._peg_._1966 or 47715_._279_._peg_._2114 or 47715_._279_._peg_._274 or 47715_._279_._peg_._2923 or 47715_._279_._peg_._610 or 47715_._279_._peg_._836)

77. ABC-type manganese permease complex, EC 3.6.3.35, 3.A.1.15.-, 7.2.2.c
   H2O [cytosol] + ATP [cytosol] + Mn2+ [extracellular] => ADP [cytosol] + Phosphate [cytosol] + Mn2+ [cytosol] + H+ [cytosol]
   Genes: 47715_._279_._peg_._2281 and 47715_._279_._peg_._2282 and 47715_._279_._peg_._2283

78. O2 transport via diffusion
   O2 [extracellular] <=> O2 [cytosol]

79. Dipeptide transport via ABC system (gly-glu)
   H2O [cytosol] + ATP [cytosol] + gly-glu-L [extracellular] => ADP [cytosol] + Phosphate [cytosol] + H+ [cytosol] + gly-glu-L [cytosol]
   Genes: (47715_._279_._peg_._1276 or 47715_._279_._peg_._2920 or 47715_._279_._peg_._840) or (47715_._279_._peg_._1279 or 47715_._279_._peg_._2922 or 47715_._279_._peg_._838) or (47715_._279_._peg_._1277 or 47715_._279_._peg_._2919 or 47715_._279_._peg_._839) or (47715_._279_._peg_._1966 or 47715_._279_._peg_._2114 or 47715_._279_._peg_._274 or 47715_._279_._peg_._2923 or 47715_._279_._peg_._610 or 47715_._279_._peg_._836)

80. methanesulfonate transport via ABC system
   H2O [cytosol] + ATP [cytosol] + methanesulfonate [extracellular] => ADP [cytosol] + Phosphate [cytosol] + H+ [cytosol] + methanesulfonate [cytosol]
   Genes: 47715_._279_._peg_._2262

81. oligopeptide-transporting ATPase, EC 3.6.3.23, 3.A.1.5.-
   H2O [cytosol] + ATP [cytosol] + Ala-Gln [extracellular] => ADP [cytosol] + Phosphate [cytosol] + H+ [cytosol] + Ala-Gln [cytosol]
   Genes: (47715_._279_._peg_._1276 or 47715_._279_._peg_._2920 or 47715_._279_._peg_._840) or (47715_._279_._peg_._1279 or 47715_._279_._peg_._2922 or 47715_._279_._peg_._838) or (47715_._279_._peg_._1277 or 47715_._279_._peg_._2919 or 47715_._279_._peg_._839) or (47715_._279_._peg_._1966 or 47715_._279_._peg_._2114 or 47715_._279_._peg_._274 or 47715_._279_._peg_._2923 or 47715_._279_._peg_._610 or 47715_._279_._peg_._836)

82. Uracil permease, EC 2.A.40.-.-
   H+ [extracellular] + Uracil [extracellular] <=> H+ [cytosol] + Uracil [cytosol]
   Genes: 47715_._279_._peg_._1186

83. ATP phosphohydrolase (polar-amino-acid-importing), EC 3.6.3.21, 7.4.2.1
   H2O [cytosol] + ATP [cytosol] + L-Glutamine [extracellular] => ADP [cytosol] + Phosphate [cytosol] + L-Glutamine [cytosol] + H+ [cytosol]
   Genes: 47715_._279_._peg_._6

84. Dipeptide transport via ABC system (met-ala), EC 3.A.1.5.-
   H2O [cytosol] + ATP [cytosol] + met-L-ala-L [extracellular] => ADP [cytosol] + Phosphate [cytosol] + H+ [cytosol] + met-L-ala-L [cytosol]
   Genes: (47715_._279_._peg_._1276 or 47715_._279_._peg_._2920 or 47715_._279_._peg_._840) or (47715_._279_._peg_._1279 or 47715_._279_._peg_._2922 or 47715_._279_._peg_._838) or (47715_._279_._peg_._1277 or 47715_._279_._peg_._2919 or 47715_._279_._peg_._839) or (47715_._279_._peg_._1966 or 47715_._279_._peg_._2114 or 47715_._279_._peg_._274 or 47715_._279_._peg_._2923 or 47715_._279_._peg_._610 or 47715_._279_._peg_._836)

85. Dipeptide transport via ABC system (gly-asn), EC 3.A.1.5.-
   H2O [cytosol] + ATP [cytosol] + gly-asn-L [extracellular] => ADP [cytosol] + Phosphate [cytosol] + H+ [cytosol] + gly-asn-L [cytosol]
   Genes: (47715_._279_._peg_._1276 or 47715_._279_._peg_._2920 or 47715_._279_._peg_._840) or (47715_._279_._peg_._1279 or 47715_._279_._peg_._2922 or 47715_._279_._peg_._838) or (47715_._279_._peg_._1277 or 47715_._279_._peg_._2919 or 47715_._279_._peg_._839) or (47715_._279_._peg_._1966 or 47715_._279_._peg_._2114 or 47715_._279_._peg_._274 or 47715_._279_._peg_._2923 or 47715_._279_._peg_._610 or 47715_._279_._peg_._836)

86. Potassium uptake, EC 1.A.1.-.-
   K+ [extracellular] <=> K+ [cytosol]
   Genes: 47715_._279_._peg_._135

87. oligopeptide-transporting ATPase, EC 3.6.3.23, 3.A.1.5.-
   H2O [cytosol] + ATP [cytosol] + Ala-His [extracellular] => ADP [cytosol] + Phosphate [cytosol] + H+ [cytosol] + Ala-His [cytosol]
   Genes: (47715_._279_._peg_._1276 or 47715_._279_._peg_._2920 or 47715_._279_._peg_._840) or (47715_._279_._peg_._1279 or 47715_._279_._peg_._2922 or 47715_._279_._peg_._838) or (47715_._279_._peg_._1277 or 47715_._279_._peg_._2919 or 47715_._279_._peg_._839) or (47715_._279_._peg_._1966 or 47715_._279_._peg_._2114 or 47715_._279_._peg_._274 or 47715_._279_._peg_._2923 or 47715_._279_._peg_._610 or 47715_._279_._peg_._836)

88. thiamine transport via ABC system, EC 7.6.2.p
   H2O [cytosol] + ATP [cytosol] + Thiamin [extracellular] => ADP [cytosol] + Phosphate [cytosol] + H+ [cytosol] + Thiamin [cytosol]
   Genes: 47715_._279_._peg_._618 and 47715_._279_._peg_._619

89. Myo-inositol transporter 1
   H+ [extracellular] + L-Inositol [extracellular] <=> H+ [cytosol] + L-Inositol [cytosol]
   Genes: 47715_._279_._peg_._2241 or 47715_._279_._peg_._2824

90. CO2 transporter via diffusion
   CO2 [extracellular] <=> CO2 [cytosol]

91. folate transport via proton simport
   H+ [extracellular] + Folate [extracellular] => H+ [cytosol] + Folate [cytosol]

92. L-valine transport in via proton symport
   H+ [extracellular] + L-Valine [extracellular] => H+ [cytosol] + L-Valine [cytosol]

93. L-tryptophan transport in via proton symport, EC 2.A.3.1.-
   L-Tryptophan [extracellular] + H+ [extracellular] => L-Tryptophan [cytosol] + H+ [cytosol]

94. Pantothenate sodium symporter
   PAN [extracellular] + Na+ [extracellular] => PAN [cytosol] + Na+ [cytosol]

95. Heme transport via ABC system
   H2O [cytosol] + ATP [cytosol] + Heme [extracellular] => ADP [cytosol] + Phosphate [cytosol] + Heme [cytosol] + H+ [cytosol]

96. calcium transport in/out via proton antiporter, EC 2.A.19.-.-
   Ca2+ [extracellular] + H+ [cytosol] => Ca2+ [cytosol] + H+ [extracellular]

97. Octadecanoate transport via proton symport
   H+ [extracellular] + ocdca [extracellular] => H+ [cytosol] + ocdca [cytosol]

98. NMN permease
   Nicotinamide ribonucleotide [extracellular] => Nicotinamide ribonucleotide [cytosol]

99. Menaquinone transport
   Menaquinone 7 [extracellular] => Menaquinone 7 [cytosol]

100. spermidine transport via ABC system, EC 3.6.3.31
   H2O [cytosol] + ATP [cytosol] + Spermidine [extracellular] => ADP [cytosol] + Phosphate [cytosol] + H+ [cytosol] + Spermidine [cytosol]

101. ARGt2
   L-Arginine [extracellular] + H+ [extracellular] => L-Arginine [cytosol] + H+ [cytosol]

102. sulfate transport in via proton symport, EC 2.A.53.-.-
   Sulfate [extracellular] + H+ [extracellular] => Sulfate [cytosol] + H+ [cytosol]

103. Branched chain amino acid:H+ symporter (Isoleucine)
   H+ [extracellular] + L-Isoleucine [extracellular] => H+ [cytosol] + L-Isoleucine [cytosol]

104. chlorideion transport out via diffusion
   Cl- [extracellular] => Cl- [cytosol]

105. Copper transport via ABC system
   H2O [cytosol] + ATP [cytosol] + Cu2+ [extracellular] => ADP [cytosol] + Phosphate [cytosol] + Cu2+ [cytosol] + H+ [cytosol]
   Genes: 47715_._279_._peg_._1558 or 47715_._279_._peg_._337

106. Copper-transporting ATPase, EC 3.6.3.-, 3.6.3.4, 3.A.3.-.-
   H2O [cytosol] + ATP [cytosol] + Cu2+ [cytosol] => ADP [cytosol] + Phosphate [cytosol] + Cu2+ [extracellular] + H+ [cytosol]
   Genes: 47715_._279_._peg_._1558 or 47715_._279_._peg_._337

107. Mg2+-importing ATPase, EC 3.6.3.2, 7.2.2.m
   H2O [cytosol] + ATP [cytosol] + Mg [extracellular] => ADP [cytosol] + Phosphate [cytosol] + H+ [cytosol] + Mg [cytosol]

108. magnesium transport in/out via permease (no H+), EC 1.A.35.-.-
   Mg [cytosol] <=> Mg [extracellular]
   Genes: 47715_._279_._peg_._1650 or 47715_._279_._peg_._1733